Glycolysis / Gluconeogenesis - Pseudoalteromonas sp. MM1
KEGG pathway psmm00010
Organism: Pseudoalteromonas sp. MM1 (Prokaryotes > Bacteria > other Gammaproteobacteria > Pseudoalteromonas)
Projected from a reference pathway through KEGG orthologs, so not all of it need apply to this organism.
Class: Metabolism > Carbohydrate metabolism

[Gluconeogenesis, oxaloacetate => fructose-6P (module M00003, complete in this genome)]
1) Oxaloacetate => Phosphoenolpyruvate. ATP + Oxaloacetate <=> ADP + Phosphoenolpyruvate + CO2 (R00341, EC 4.1.1.49). Catalysed by phosphoenolpyruvate carboxykinase (ATP): pckA (PspMM1_29630).
2) Phosphoenolpyruvate <=> 2-Phospho-D-glycerate. 2-Phospho-D-glycerate <=> Phosphoenolpyruvate + H2O (R00658, EC 4.2.1.11). Catalysed by enolase 1/2/3: eno (PspMM1_23990).
3) 2-Phospho-D-glycerate <=> 3-Phospho-D-glycerate (R01518, EC 5.4.2.12). Catalysed by 2,3-bisphosphoglycerate-independent phosphoglycerate mutase: gpmI (PspMM1_28300).
4) 3-Phospho-D-glycerate <=> 3-Phospho-D-glyceroyl phosphate. ATP + 3-Phospho-D-glycerate <=> ADP + 3-Phospho-D-glyceroyl phosphate (R01512, EC 2.7.2.3). Catalysed by phosphoglycerate kinase: pgk (PspMM1_25500).
5) 3-Phospho-D-glyceroyl phosphate <=> D-Glyceraldehyde 3-phosphate. D-Glyceraldehyde 3-phosphate + Orthophosphate + NAD+ <=> 3-Phospho-D-glyceroyl phosphate + NADH + H+ (R01061, EC 1.2.1.12). Catalysed by glyceraldehyde 3-phosphate dehydrogenase (phosphorylating): gapB (PspMM1_12320), gapA_1 (PspMM1_14480).
6) D-Glyceraldehyde 3-phosphate <=> Glycerone phosphate (R01015, EC 5.3.1.1). Catalysed by triosephosphate isomerase (TIM): tpiA (PspMM1_09900).
7) Glycerone phosphate + D-Glyceraldehyde 3-phosphate <=> D-Fructose 1,6-bisphosphate. D-Fructose 1,6-bisphosphate <=> Glycerone phosphate + D-Glyceraldehyde 3-phosphate (R01068, EC 4.1.2.13). Catalysed by fructose-bisphosphate aldolase, class II: PspMM1_21130, fba (PspMM1_25490), PspMM1_38340.
8) D-Fructose 1,6-bisphosphate => D-Fructose 6-phosphate. D-Fructose 1,6-bisphosphate + H2O <=> D-Fructose 6-phosphate + Orthophosphate (R00762, EC 3.1.3.11). Catalysed by fructose-1,6-bisphosphatase I: fbp_1 (PspMM1_21120), fbp_2 (PspMM1_27560), fbp_3 (PspMM1_38330).

[Pyruvate oxidation, pyruvate => acetyl-CoA (module M00307, complete in this genome)]
1) Pyruvate + Thiamin diphosphate => 2-(alpha-Hydroxyethyl)thiamine diphosphate. Pyruvate + Thiamin diphosphate <=> 2-(alpha-Hydroxyethyl)thiamine diphosphate + CO2 (R00014, EC 1.2.4.1). Catalysed by pyruvate dehydrogenase E1 component: PspMM1_28090.
2) 2-(alpha-Hydroxyethyl)thiamine diphosphate + Enzyme N6-(lipoyl)lysine <=> [Dihydrolipoyllysine-residue acetyltransferase] S-acetyldihydrolipoyllysine + Thiamin diphosphate (R03270, EC 1.2.4.1). Catalysed by pyruvate dehydrogenase E1 component: PspMM1_28090.
3) [Dihydrolipoyllysine-residue acetyltransferase] S-acetyldihydrolipoyllysine <=> Acetyl-CoA + Enzyme N6-(dihydrolipoyl)lysine. Acetyl-CoA + Enzyme N6-(dihydrolipoyl)lysine <=> CoA + [Dihydrolipoyllysine-residue acetyltransferase] S-acetyldihydrolipoyllysine (R02569, EC 2.3.1.12). Catalysed by pyruvate dehydrogenase E2 component (dihydrolipoyllysine-residue acetyltransferase): PspMM1_28080.
- Alternative to steps 1-3: Pyruvate => Acetyl-CoA. Pyruvate + CoA + NAD+ <=> Acetyl-CoA + CO2 + NADH + H+ (R00209, EC 1.2.1.104). Catalysed by pyruvate dehydrogenase E1 component: PspMM1_28090; dihydrolipoyl dehydrogenase: PspMM1_23840, lpdA (PspMM1_28070); pyruvate dehydrogenase E2 component (dihydrolipoyllysine-residue acetyltransferase): PspMM1_28080.
4) Enzyme N6-(dihydrolipoyl)lysine <=> Enzyme N6-(lipoyl)lysine. Enzyme N6-(dihydrolipoyl)lysine + NAD+ <=> Enzyme N6-(lipoyl)lysine + NADH + H+ (R07618, EC 1.8.1.4). Catalysed by dihydrolipoyl dehydrogenase: PspMM1_23840, lpdA.

[Glycolysis (Embden-Meyerhof pathway), glucose => pyruvate (module M00001, partly present)]
1) alpha-D-Glucose => alpha-D-Glucose 6-phosphate. ATP + alpha-D-Glucose <=> ADP + alpha-D-Glucose 6-phosphate (R01786, EC 2.7.1.2). Catalysed by glucokinase: PspMM1_14440.
2) alpha-D-Glucose 6-phosphate <=> D-Fructose 6-phosphate (R13199, EC 5.3.1.9). Catalysed by glucose-6-phosphate isomerase: pgi (PspMM1_20650).
3) D-Fructose 6-phosphate => D-Fructose 1,6-bisphosphate. Reaction R00756 or R05805. No gene is listed for this step.
4) D-Fructose 1,6-bisphosphate <=> Glycerone phosphate + D-Glyceraldehyde 3-phosphate. Reaction R01068 (PspMM1_21130, fba, PspMM1_38340), as in step 7 of module M00003.
5) Glycerone phosphate <=> D-Glyceraldehyde 3-phosphate. Reaction R01015 (tpiA), as in step 6 of module M00003.
6) D-Glyceraldehyde 3-phosphate <=> 3-Phospho-D-glyceroyl phosphate. Reaction R01061 (gapB, gapA_1), as in step 5 of module M00003.
7) 3-Phospho-D-glyceroyl phosphate <=> 3-Phospho-D-glycerate. Reaction R01512 (pgk), as in step 4 of module M00003.
8) 3-Phospho-D-glycerate <=> 2-Phospho-D-glycerate. Reaction R01518 (gpmI), as in step 3 of module M00003.
9) 2-Phospho-D-glycerate <=> Phosphoenolpyruvate. Reaction R00658 (eno), as in step 2 of module M00003.
10) Phosphoenolpyruvate => Pyruvate. ATP + Pyruvate <=> ADP + Phosphoenolpyruvate (R00200, EC 2.7.1.40). Catalysed by pyruvate kinase: pykA (PspMM1_14920).

[Further reactions]
- alpha-D-Glucose <=> beta-D-Glucose (R01602, EC 5.1.3.3). Catalysed by aldose 1-epimerase: PspMM1_02080.
- beta-D-Glucose => beta-D-Glucose 6-phosphate. ATP + beta-D-Glucose <=> ADP + beta-D-Glucose 6-phosphate (R01600, EC 2.7.1.2). Catalysed by glucokinase: PspMM1_14440.
- alpha-D-Glucose 6-phosphate <=> beta-D-Glucose 6-phosphate (R02739, EC 5.1.3.15, 5.3.1.9). Catalysed by glucose-6-phosphate 1-epimerase: PspMM1_31820; glucose-6-phosphate isomerase: pgi.
- alpha-D-Glucose 6-phosphate <=> beta-D-Fructose 6-phosphate (R02740, EC 5.3.1.9). Catalysed by glucose-6-phosphate isomerase: pgi.
- Pyruvate <=> Phosphoenolpyruvate. ATP + Pyruvate + H2O <=> AMP + Phosphoenolpyruvate + Orthophosphate (R00199, EC 2.7.9.2). Catalysed by pyruvate, water dikinase: ppsA (PspMM1_37960).
- Acetate => Acetyl-CoA. ATP + Acetate + CoA <=> AMP + Diphosphate + Acetyl-CoA (R00235, EC 6.2.1.1). Catalysed by acetyl-CoA synthetase: acsA (PspMM1_24490).
- Ethanol <=> Acetaldehyde. Ethanol + NADP+ <=> Acetaldehyde + NADPH + H+ (R00746, EC 1.1.1.2). Catalysed by alcohol dehydrogenase (NADP+): PspMM1_09140.
- Ethanol <=> Acetaldehyde. Ethanol + NAD+ <=> Acetaldehyde + NADH + H+ (R00754, EC 1.1.1.1). Catalysed by S-(hydroxymethyl)glutathione dehydrogenase / alcohol dehydrogenase: frmA (PspMM1_14730).
- D-Glucose 1-phosphate <=> alpha-D-Glucose 6-phosphate (R00959, EC 5.4.2.2). Catalysed by phosphoglucomutase: pgm (PspMM1_16890).
- D-Glucose => alpha-D-Glucose 6-phosphate. Protein N(pi)-phospho-L-histidine + D-Glucose <=> Protein histidine + alpha-D-Glucose 6-phosphate (R02738, EC 2.7.1.199). Catalysed by sugar PTS system EIIA component: PspMM1_14160.
- Salicin => Salicin 6-phosphate. Protein N(pi)-phospho-L-histidine + Salicin <=> Protein histidine + Salicin 6-phosphate (R04394, EC 2.7.1.-). Catalysed by sugar PTS system EIIA component: PspMM1_14160.
- Arbutin => Arbutin 6-phosphate. Protein N(pi)-phospho-L-histidine + Arbutin <=> Protein histidine + Arbutin 6-phosphate (R05132, EC 2.7.1.-). Catalysed by sugar PTS system EIIA component: PspMM1_14160.

[Modules complete in this genome]
- Glycolysis, core module involving three-carbon compounds (M00002)
- Gluconeogenesis, oxaloacetate => fructose-6P (M00003)
- Pyruvate oxidation, pyruvate => acetyl-CoA (M00307)
